Cardiolipin Biosynthesis CL(i-12:0/a-21:0/i-12:0/i-15:0) (SMP0050530, PW051438)

Organism: Homo sapiens
Category: Disease

Description:
Cardiolipin (CL) is an important component of the inner mitochondrial membrane where it constitutes about 20% of the total lipid composition. It is essential for the optimal function of numerous enzymes that are involved in mitochondrial energy metabolism. (Wikipedia) Cardiolipin biosynthesis occurs mainly in the mitochondria, but there also exists an alternative synthesis route for CDP-diacylglycerol that takes place in the endoplasmic reticulum. This second route may supplement this pathway. All membrane-localized enzymes are coloured dark green in the image. First, dihydroxyacetone phosphate (or glycerone phosphate) from glycolysis is used by the cytosolic enzyme glycerol-3-phosphate dehydrogenase [NAD(+)] to synthesize sn-glycerol 3-phosphate. Second, the mitochondrial outer membrane enzyme glycerol-3-phosphate acyltransferase esterifies an acyl-group to the sn-1 position of sn-glycerol 3-phosphate to form 1-acyl-sn-glycerol 3-phosphate (lysophosphatidic acid or LPA). Third, the enzyme 1-acyl-sn-glycerol-3-phosphate acyltransferase converts LPA into phosphatidic acid (PA or 1,2-diacyl-sn-glycerol 3-phosphate) by esterifying an acyl-group to the sn-2 position of the glycerol backbone. PA is then transferred to the inner mitochondrial membrane to continue cardiolipin synthesis. Fourth, magnesium-dependent phosphatidate cytidylyltransferase catalyzes the conversion of PA into CDP-diacylglycerol. Fifth, CDP-diacylglycerol--glycerol-3-phosphate 3-phosphatidyltransferase synthesizes phosphatidylglycerophosphate (PGP). Sixth, phosphatidylglycerophosphatase and protein-tyrosine phosphatase dephosphorylates PGP to form phosphatidylglycerol (PG). Last, cardiolipin synthase catalyzes the synthesis of cardiolipin by transferring a phosphatidyl group from a second CDP-diacylglycerol to PG. It requires a divalent metal cation cofactor. Newly synthesized cardiolipins undergo remodeling, a process carried out by the enzyme tafazzin. A mutated tafazzin gene disrupts this post-synthetic remodeling and causes Barth syndrome (BTHS), an X-linked human disease (PMID: 16973164). BTHS patients seem to lack acyl specificity and consequently, many potential cardiolipin species can exist (PMID: 16226238).

Reactions and transport:
1. NADH + Dihydroxyacetone phosphate + Hydrogen Ion => NAD + Glycerol 3-phosphate; enzyme: Glycerol-3-phosphate dehydrogenase [NAD(+)], cytoplasmic (GPD1)
2. Isododecanoyl-CoA + Glycerol 3-phosphate => Coenzyme A + LPA(i-12:0/0:0); enzyme: Glycerol-3-phosphate acyltransferase 1, mitochondrial (GPAM)
3. LPA(i-12:0/0:0) + Anteisoheneicosanoyl-CoA => Coenzyme A + PA(i-12:0/a-21:0); enzyme: 1-acyl-sn-glycerol-3-phosphate acyltransferase epsilon (AGPAT5)
4. Cytidine triphosphate + PA(i-12:0/a-21:0) => CDP-DG(i-12:0/a-21:0) + Pyrophosphate; enzyme: Phosphatidate cytidylyltransferase 2 (CDS2); EC 2.7.7.41
5. CDP-DG(i-12:0/a-21:0) + Glycerol 3-phosphate => Cytidine monophosphate + PGP(i-12:0/a-21:0); enzyme: CDP-diacylglycerol--glycerol-3-phosphate 3-phosphatidyltransferase, mitochondrial (PGS1); EC 2.7.8.5
6. Water + PGP(i-12:0/a-21:0) => Phosphate + PG(i-12:0/a-21:0); enzyme: Phosphatidylglycerophosphatase and protein-tyrosine phosphatase 1 (PTPMT1)
7. PG(i-12:0/a-21:0) + CDP-DG(i-12:0/i-15:0) => Cytidine monophosphate + CL(i-12:0/a-21:0/i-12:0/i-15:0); enzyme: Cardiolipin synthase (CRLS1)

Linked pathways:
Glycolysis via Dihydroxyacetone phosphate

Proteins:
Phosphatidate cytidylyltransferase 2 (CDS2, O95674); Cardiolipin synthase (CRLS1, Q9UJA2); CDP-diacylglycerol--glycerol-3-phosphate 3-phosphatidyltransferase, mitochondrial (PGS1, Q32NB8); Glycerol-3-phosphate acyltransferase 1, mitochondrial (GPAM, Q9HCL2); Glycerol-3-phosphate dehydrogenase [NAD(+)], cytoplasmic (GPD1, P21695); Phosphatidylglycerophosphatase and protein-tyrosine phosphatase 1 (PTPMT1, Q8WUK0); 1-acyl-sn-glycerol-3-phosphate acyltransferase epsilon (AGPAT5, Q9NUQ2)

Metabolites:
Anteisoheneicosanoyl-CoA; CDP-DG(i-12:0/a-21:0); CDP-DG(i-12:0/i-15:0); CL(i-12:0/a-21:0/i-12:0/i-15:0); Coenzyme A; Cytidine monophosphate; Cytidine triphosphate; Dihydroxyacetone phosphate; Glycerol 3-phosphate; Hydrogen Ion; Isododecanoyl-CoA; LPA(i-12:0/0:0); NAD; NADH; PA(i-12:0/a-21:0); PG(i-12:0/a-21:0); PGP(i-12:0/a-21:0); Phosphate; Pyrophosphate; Water

References:
PMID 16678169, PMID 21173190, PMID 22409430, PMID 18238778, PMID 16460752, PMID 24549054, PMID 7772607, PMID 14702039, PMID 17974005